AGORA2 Bifidobacterium animalis lactis Bl 04 ATCC SD5219: genome-scale metabolic model of Bifidobacterium animalis lactis Bl 04 ATCC SD5219 (version 2.01)
AGORA2 reconstructs the metabolism of human-associated microbes: drafts from KBase/ModelSEED refined with the DEMETER pipeline (Heinken et al. 2023, PMID 36658342).

The model has 933 reactions, 860 metabolites and 539 genes. Metabolites by compartment: cytosol 733, extracellular space 127.

Subsystems (reactions, genes):
- Exchange/demand reaction: 139, 99
- Transport, extracellular: 123, 58
- Glycerophospholipid metabolism: 111, 10
- Fatty acid synthesis: 59, 3
- Nucleotide interconversion: 42, 23
- Cell wall biosynthesis: 35, 17
- Valine, leucine, and isoleucine metabolism: 23, 13
- Citric acid cycle: 18, 8
- Peptide metabolism: 18, 2
- Glycolysis/gluconeogenesis: 18, 17
- Starch and sucrose metabolism: 18, 9
- Methionine and cysteine metabolism: 17, 20
- Folate metabolism: 15, 10
- Ubiquinone and other terpenoid-quinone biosynthesis: 15, 2
- Pentose phosphate pathway: 15, 11
- Glycine, serine, alanine, and threonine metabolism: 14, 12
- Purine synthesis: 12, 10
- Pyruvate metabolism: 11, 11
- Aminosugar metabolism: 11, 7
- Terpenoid backbone biosynthesis: 11, 7
- Phenylalanine metabolism: 11, 14
- Arginine and proline metabolism: 10, 13
- Histidine metabolism: 10, 9
- NAD metabolism: 10, 13
- Lysine metabolism: 9, 9
- Tryptophan metabolism: 9, 11
- CoA synthesis: 8, 5
- Pyrimidine synthesis: 8, 15
- Pyrimidine catabolism: 8, 4
- Fructose and mannose metabolism: 7, 7
- Galactose metabolism: 7, 9
- Bile acid metabolism: 7, 1
- Vitamin B6 metabolism: 6, 6
- Pentose and glucuronate interconversions: 6, 6
- Urea cycle: 6, 5
- Alanine and aspartate metabolism: 6, 11
- Glutamate metabolism: 6, 10
- Vitamin B2 metabolism: 6, 6
- Purine catabolism: 5, 8
- Vitamin B12 metabolism: 5, 0
- Plant polysaccharide degradation: 5, 4
- Reactions with no subsystem: 5, 10
- Thiamine metabolism: 5, 4
- Propanoate metabolism: 4, 6
- Nucleotide salvage pathway: 4, 3
- Inositol phosphate metabolism: 4, 2
- Tyrosine metabolism: 3, 6
- Glutathione metabolism: 2, 2
- Biotin metabolism: 2, 3
- Cholesterol metabolism: 2, 1
- Nucleotide sugar metabolism: 2, 3
- Lipopolysaccharide biosynthesis: 2, 2
- Unassigned: 2, 1
- Benzoate degradation: 1, 3
- Heme synthesis: 1, 1
- Heparan sulfate degradation: 1, 2
- Drug metabolism: 1, 1
- tRNA Charging: 1, 1
- Tetrahydrobiopterin metabolism: 1, 0
- Miscellaneous: 1, 1
- Selenoamino acid metabolism: 1, 2
- Fatty acid oxidation: 1, 0
- Glyoxylate and dicarboxylate metabolism: 1, 1
- Oxidative phosphorylation: 1, 1
- Lipoate metabolism: 1, 1
- Butanoate metabolism: 1, 1
- ROS detoxification: 1, 1
- Others: 1, 1
- Sulfur metabolism: 1, 1

Biomass reaction biomass345: 0.0030965 10-Formyltetrahydrofolate + 0.0030965 2-Demethylmenaquinone 8 + 0.0030965 5-Methyltetrahydrofolate + 0.0030965 acyl carrier protein + 0.025011 Peptidoglycan polymer (n subunits) + 0.0030965 Adenosylcobalamin + 0.42793 L-alanine + 0.0030965 S-Adenosyl-L-methionine + 0.2467 L-arginine + 0.20083 L-asparagine + 0.20083 L-aspartate + 40.1102 ATP + 0.0030965 calcium(2+) + 0.0030965 Chloride + 0.010648 cardiolipin (tetraoctadecanoyl, n-C18:0) + 0.010648 cardiolipin (14-methyl-hexadecanoyl, anteiso-C17) + 0.010648 cardiolipin (15-methyl-hexadecanoyl, iso-C17) + 0.0030965 Coenzyme A + 0.0030965 Co2+ + 0.084104 CTP + 0.0030965 Cu2+ + 0.076146 L-cysteine + 0.016021 dATP + 0.016021 dCTP + 0.016021 dGTP + DNA replication + 0.016021 dTTP + 0.0030965 Flavin adenine dinucleotide oxidized + 0.0030965 Fe2+ + 0.0030965 Fe3+ + 0.21909 L-glutamine + 0.21909 L-glutamate + 0.50987 Glycine + 0.001806 glycerol teichoic acid (n=45), linked, unsubstituted + 0.001806 glycerol teichoic acid (n=45), linked, D-ala substituted + 0.001806 glycerol teichoic acid (n=45), linked, glucose substituted + 0.0030965 Reduced glutathione + 0.13541 GTP + 35.5403 Water + 0.079264 L-histidine + 0.2418 L-isoleucine + 0.0030965 potassium + 0.37539 L-leucine + 0.28544 L-lysine + 0.1278 L-methionine + 0.0030965 magnesium + 0.0030965 Mn2+ + 0.0030965 Menaquinone 8 + 0.0030965 Nicotinamide adenine dinucleotide + 0.0030965 Nicotinamide adenine dinucleotide phosphate + 0.010648 phosphatidylethanolamine (dioctadecanoyl, n-C18:0) + 0.010648 Phosphatidylethanolamine (14-methyl-hexadecanoyl, anteiso-C17) + 0.010648 Phosphatidylethanolamine (15-methyl-hexadecanoyl, iso-C17) + 0.010648 Phosphatidylglycerol (dioctadecanoyl, n-C18:0) + 0.010648 Phosphatidylglycerol (14-methyl-hexadecanoyl, anteiso-C17) + 0.010648 Phosphatidylglycerol (15-methyl-hexadecanoyl, iso-C17) + 0.15452 L-phenylalanine + 0.0030965 Protoheme + 0.18435 L-proline + Protein biosynthesis + 0.0030965 Putrescine + 0.0030965 Pyridoxal 5-phosphate + 0.0030965 Ubiquinone-8 + 0.0030965 Riboflavin + RNA transcription + 0.17946 L-serine + 0.0030965 Siroheme + 0.0030965 sulfate + 0.0030965 Spermidine + 0.001885 minor teichoic acid (acetylgalactosamine glucose phosphate, n=30) + 0.0030965 5,6,7,8-Tetrahydrofolate + 0.0030965 Thiamine diphosphate + 0.21107 L-threonine + 0.047202 L-tryptophan + 0.12068 L-tyrosine + 0.025011 Undecaprenyl diphosphate + 0.001806 UDP-D-glucuronate + 0.090832 UTP + 0.35223 L-valine + 0.0030965 Zinc => 0.025011 Peptidoglycan polymer (n-1 subunits) + 40 ADP + 0.0030965 apoprotein + Produced biomass + 0.0030965 Cobinamide + 0.0030965 5,6-Dimethylbenzimidazole + 40 proton + 39.9969 hydrogenphosphate + 0.4846 Diphosphate